One subsystem of P. vulgatus ATCC 8482 (complicatedZ/CGP), a genome-scale metabolic model of an organism or community that the file does not name: 18 reactions and 16 genes.
The model file names no subsystems; reactions are grouped by the subsystem or pathway that their identifiers have in BiGG, VMH, KEGG or MetaCyc, so a group may be only a fragment of its pathway.

reaction | equation | compartment | EC | gene rule | PMID
5-Dehydro-4-deoxy-D-glucuronate ketol-isomerase | 5-Dehydro-4-deoxy-D-glucuronate ⇌ 2,5-Diketo-3-deoxy-D-gluconate | cytosol | 5.3.1.17 | AOEDCJNG_01150 or AOEDCJNG_01868 | -
2-Dehydro-3-deoxy-D-gluconate:NAD+ 5-oxidoreductase | NAD + 2-keto-3-deoxygluconate ⇌ NADH + H+ + 2,5-Diketo-3-deoxy-D-gluconate | cytosol | 1.1.1.125, 1.1.1.127 | AOEDCJNG_01149 | -
ATP:L-xylulose 1-phosphotransferase | ATP + L-Lyxulose → ADP + H+ + L-Xylulose 1-phosphate | cytosol | 2.7.1.5 | AOEDCJNG_00623 | -
D-mannonate hydro-lyase | D-Mannonate → H2O + 2-keto-3-deoxygluconate | cytosol | 4.2.1.8 | AOEDCJNG_01311 | -
L-lyxose aldose-ketose-isomerase | L-Lyxulose ⇌ L-Lyxose | cytosol | 5.3.1.- | AOEDCJNG_00624 | -
UDP-glucose:NAD+ 6-oxidoreductase | H2O + 2 NAD + UDP-glucose ⇌ 2 NADH + 3 H+ + UDPglucuronate | cytosol | 1.1.1.22 | AOEDCJNG_03263 | -
ATP:D-ribulose 5-phosphotransferase | ATP + D-Ribulose → ADP + H+ + D-Ribulose5-phosphate | cytosol | 2.7.1.16, 2.7.1.47 | AOEDCJNG_02394 | -
L-Arabinose aldose-ketose-isomerase | L-Arabinose ⇌ L-Ribulose | cytosol | 5.3.1.4 | AOEDCJNG_02395 | -
ATP:L-ribulose 5-phosphotransferase | ATP + L-Ribulose → ADP + H+ + L-ribulose-5-phosphate | cytosol | 2.7.1.16 | AOEDCJNG_02394 | -
L-ribulose-5-phosphate 4-epimerase | L-ribulose-5-phosphate ⇌ D-Xylulose5-phosphate | cytosol | 5.1.3.4 | AOEDCJNG_02396 | -
D-xylose aldose-ketose-isomerase | Xylose ⇌ D-Lyxulose | cytosol | 5.3.1.5 | AOEDCJNG_04079 | -
ATP:D-xylulose 5-phosphotransferase | ATP + D-Lyxulose → ADP + H+ + D-Xylulose5-phosphate | cytosol | 2.7.1.17 | AOEDCJNG_04080 | -
D-Galacturonate aldose-ketose-isomerase | D-Galacturonate ⇌ D-Tagaturonate | cytosol | 5.3.1.12 | AOEDCJNG_03173 | -
D-Altronate:NAD+ 3-oxidoreductase | NAD + D-Altronate ⇌ NADH + H+ + D-Tagaturonate | cytosol | 1.1.1.58 | AOEDCJNG_03174 | -
D-Galacturonate aldose-ketose-isomerase | galacturonate ⇌ D-Tagaturonate | cytosol | 5.3.1.12 | AOEDCJNG_03173 | -
D-altronate hydro-lyase (2-dehydro-3-deoxy-D-gluconate-forming) | D-Altronate → H2O + 2-keto-3-deoxygluconate | cytosol | 4.2.1.7 | AOEDCJNG_03151 | -
D-Mannonate:NAD+ 5-oxidoreductase | NAD + D-Mannonate ⇌ NADH + H+ + D-Fructuronate | cytosol | 1.1.1.57 | AOEDCJNG_02243 | -
D-glucuronate aldose-ketose-isomerase | Glucuronate ⇌ D-Fructuronate | cytosol | 5.3.1.12 | AOEDCJNG_03173 | -

Genes: AOEDCJNG_01150, AOEDCJNG_01868, AOEDCJNG_01149, AOEDCJNG_00623, AOEDCJNG_01311, AOEDCJNG_00624, AOEDCJNG_03263, AOEDCJNG_04080, AOEDCJNG_02396, AOEDCJNG_02394, AOEDCJNG_02395, AOEDCJNG_04079, AOEDCJNG_03173, AOEDCJNG_03174, AOEDCJNG_03151, AOEDCJNG_02243

Subsystem: Pentose and glucuronate interconversions